L-threonine degradation III (to methylglyoxal) in Nostoc punctiforme
Subsystem of Nostoc-punctiforme (paromita98/RECONSTRUCTION-OF-GENOME-SCALE-METABOLIC-MODEL), a genome-scale metabolic model of Nostoc punctiforme. It holds 10 reactions and 1 gene.

1. L-Threonine:NAD+ oxidoreductase (rxn01068_c0), EC 1.1.1.103
   NAD + L-Threonine => H+ + NADH + L-2-Amino-acetoacetate  (cytosol)

2. Tyramine:oxygen oxidoreductase(deaminating)(flavin-containing) (rxn01715_c0), EC 1.4.3.21, 1.4.3.4, 1.4.3.9
   H2O + O2 + Tyramine => H2O2 + NH3 + 4-Hydroxyphenylacetaldehyde  (cytosol)
   Genes: NC_010628_1_6115569_6113656

3. Aminoacetone:oxygen oxidoreductase(deaminating)(flavin-containing) (rxn01833_c0), EC 1.4.3.21, 1.4.3.4, 1.4.3.9
   H2O + O2 + Aminoacetone => H2O2 + NH3 + 2-Oxopropanal  (cytosol)
   Genes: NC_010628_1_6115569_6113656

4. Phenethylamine:oxygen oxidoreductase (deaminating) (rxn01903_c0), EC 1.4.3.21, 1.4.3.4, 1.4.3.9
   H2O + O2 + Phenethylamine => H2O2 + NH3 + alpha-Tolualdehyde  (cytosol)
   Genes: NC_010628_1_6115569_6113656

5. primary-amine oxidase (rxn02250_c0), EC 1.4.3.22
   H2O + O2 + 1,3-Propanediamine => H2O2 + NH3 + 3-Aminopropanal  (cytosol)
   Genes: NC_010628_1_6115569_6113656

6. primary-amine oxidase (rxn02828_c0), EC 1.4.3.21
   O2 + N-Methylputrescine => H2O2 + NH3 + 1-Methylpyrrolinium  (cytosol)
   Genes: NC_010628_1_6115569_6113656

7. 4-(2-Aminoethyl)-1,2-benzenediol:oxygen oxidoreductase(deaminating)(flavin-containing) (rxn02993_c0), EC 1.4.3.21, 1.4.3.4, 1.4.3.9
   H2O + O2 + Dopamine => H2O2 + NH3 + Protocatechuatealdehyde  (cytosol)
   Genes: NC_010628_1_6115569_6113656

8. rxn03639 (rxn03639_c0), EC 1.4.3.22
   H2O + O2 + N-Methylputrescine => H2O2 + NH3 + 4-Methylaminobutanal  (cytosol)
   Genes: NC_010628_1_6115569_6113656

9. methylamine:oxygen oxidoreductase (deaminating) (copper-containing) (rxn04140_c0), EC 1.4.3.21
   H2O + O2 + Methanamine => H2O2 + NH3 + Formaldehyde  (cytosol)
   Genes: NC_010628_1_6115569_6113656

10. primary-amine oxidase (rxn04571_c0), EC 1.4.3.21
   H2O + O2 + Cadaverine => H2O2 + NH3 + 5-Aminopentanal  (cytosol)
   Genes: NC_010628_1_6115569_6113656